Pentose and glucuronate interconversions in Mycoplasmoides pneumoniae 85138
Subsystem of 1263760.3 (emmamglass/PATHGENN), a genome-scale metabolic model of Mycoplasmoides pneumoniae 85138. It holds 6 reactions and 4 genes.
The model file names no subsystems; reactions are grouped by the subsystem or pathway that their identifiers have in BiGG, VMH, KEGG or MetaCyc, so a group may be only a fragment of its pathway.
Gene identifiers with a prefix, such as mpm:MPNA4930, appear to be sequence matches in KEGG and can belong to other species.

1. 3-dehydro-L-gulonate-6-phosphate carboxy-lyase, EC 4.1.1.85
   3-keto-L-gulonate-6-phosphate + H+ -> CO2 + L-Xylulose 5-phosphate  (cytosol)
   Genes: mpm:MPNA4930

2. Ribulose Phosphate 3 Epimerase, EC 5.-.-.-, 5.1.3.1, 5.1.3.22
   L-ribulose-5-phosphate <-> L-Xylulose 5-phosphate  (cytosol)
   Genes: mpj:MPNE_0572

3. L-ribulose-5-phosphate 4-epimerase, EC 5.1.3.4
   L-ribulose-5-phosphate <-> D-Xylulose5-phosphate  (cytosol)
   Genes: mpn:MPN498

4. GALU, EC 2.7.7.9
   Glucose-1-phosphate + UTP <-> PPi + UDP-glucose  (cytosol)
   Genes: mpn:MPN667

5. Ribitol:NAD+ 2-oxidoreductase, EC 1.1.1.56
   Ribitol + NAD -> alpha-D-Ribulose + NADH + H+  (cytosol)

6. ATP:D-ribulose 5-phosphotransferase, EC 2.7.1.16
   alpha-D-Ribulose + ATP -> ADP + H+ + D-Ribulose5-phosphate  (cytosol)

Genes: mpm:MPNA4930, mpj:MPNE_0572, mpn:MPN498, mpn:MPN667